A KEGG organism pathway
Organism: Halorientalis pallida MBLA0170
Projected from a reference pathway through KEGG orthologs, so not all of it need apply to this organism.
Only part of this genome's gene assignments is listed here.

## Reactions
- UDP-glucose => UDP-glucuronate. UDP-glucose + H2O + 2 NAD+ <=> UDP-glucuronate + 2 NADH + 2 H+ (R00286, EC 1.1.1.22). Catalysed by UDPglucose 6-dehydrogenase: aglM (ACOZ4N_17820).

This pathway is Biosynthesis of nucleotide sugars - Halorientalis pallida MBLA0170.
KEGG pathway hpal01250
Class: Pathway map
